Exchange and demand reactions in an organism or community that the file does not name
Subsystem of gapfilled_cpd00264_c0 (C-CoMP-STC/GEM-mit1002), a genome-scale metabolic model of an organism or community that the file does not name. It holds 1299 reactions.

Boundary reactions, extracellular, both ways: H+; Fumarate; Succinate; Pb; PPi; L-Proline; Na+; Cd2+; Cbl; Inosine; L-Glutamate; Cytidine; Ca2+; Cu2+; Thymidine; (R)-3-Hydroxybutanoate; NH3; Ni2+; K+; Glycerol; Phosphate; Deoxyadenosine; Uridine; Palmitate; D-Glucose; Deoxycytidine; Carnitine; Xylose; L-Aspartate; L-Alanine; XAN; Allantoin; Heme; D-Alanine; Galactose; Cytosine; Glycine; Thiamin; Acetoacetate; Butyrate; L-Lactate; Zn2+; Sulfate; BET; Myristic acid; Mn2+; Guanosine; Hg2+; Vitamin B12; Choline; Uracil; ocdca; Adenine; Calomide; H2O; Mg; fe3; O2; Methanol; CO2; Enterobactin; Fe-enterochlin.

Boundary reactions, cytosol, leaves the system: S-Adenosyl-4-methylthio-2-oxobutanoate; Biomass; glycogen(n-1); 5'-Deoxyadenosine; p-Cresol; ABEE; 2-Amino-4-hydroxy-6-hydroxymethyl-7-8-dihydropteridinediphosphate; PPi; H+; Dihydropteroate; ATP; Glycine; gamma-Glutamylcysteine; ADP; Phosphate; GSH; Lipoamide; 2-Methyl-1-hydroxypropyl-TPP; TPP; S-(2-Methylpropionyl)-dihydrolipoamide; IMP; PRPP; HYXN; Acetyl-CoA; L-Serine; CoA; O-Acetyl-L-serine; CMP; CDP; Fumarate; UDP-N-acetylglucosamine; Undecaprenyl-diphospho-N-acetylmuramoyl-L-alanyl-D-glutamyl-meso-2-6-diaminopimeloyl-D-alanyl-D-alanine; UDP; Undecaprenyl-diphospho-N-acetylmuramoyl--N-acetylglucosamine-L-ala-D-glu-meso-2-6-diaminopimeloyl-D-ala-D-ala; H2O; Isochorismate; Pyruvate; 2,3-Dihydroxy-2,3-dihydrobenzoate; fa6; AMP; fa6coa; L-Glutamate; L-Cysteine; dCDP; dCTP; Oxaloacetate; CO2; Phosphoenolpyruvate; 2-Hydroxyethyl-ThPP; S-Acetyldihydrolipoamide; Maltose; D-Glucose; dTDP-4-oxo-6-deoxy-D-glucose; dTDP-4-oxo-L-rhamnose; Myristoyl-ACP; Myristoyl-CoA; ACP; 2'-Deoxy-5-hydroxymethylcytidine-5'-diphosphate; 2'-Deoxy-5-hydroxymethylcytidine-5'-triphosphate; DNA replication; H2; Ubiquinone-8; Ubiquinol-8; 1-deoxy-D-xylulose5-phosphate; 3-Amino-2-oxopropyl phosphate; Pyridoxine phosphate; Oxalosuccinate; 2-Oxoglutarate; (S)-3-Hydroxyisobutyryl-CoA; 3-Hydroxyisobutyrate; CDP-1,2-diisohexadecanoylglycerol; Diisohexadecanoylphosphatidylserine; N2-Succinyl-L-ornithine; N-Succinyl-L-glutamate 5-semialdehyde; NAD; Betaine aldehyde; NADH; BET; Diisohexadecanoylphosphatidylglycerophosphate; Diisohexadecanoylphosphatidylglycerol; gly-asp-L; L-Aspartate; GTP; Sulfate; GDP; APS; dCMP; Adenylosuccinate; Cytidine; CTP; 4-phosphopantothenate; (R)-4'-Phosphopantothenoyl-L-cysteine; UDP-glucose; UDPglucuronate; L-Glutamyl 5-phosphate; O2; Catechol; 2-Hydroxymuconic semialdehyde; 10-Formyltetrahydrofolate; 10-Formyl-THF-L-glutamate; N-Acetyl-L-glutamate; Deoxycytidine; Succinate; D-fructose-6-phosphate; D-fructose-1,6-bisphosphate; 1-Acyl-sn-glycero-3-phosphoethanolamine hexadec-9-enoyl; Glycerophosphoethanolamine; hexadecenoate; 3-Oxopropanoate; Pb; L-histidinol-phosphate; imidazole acetol-phosphate; UroporphyrinogenI; CoproporphyrinogenI; Dihydroneopterin; Glycolaldehyde; 6-hydroxymethyl dihydropterin; NH3; H2O2; 7,8-Dihydroneopterin 3'-triphosphate; Dihydroneopterin phosphate; AICAR; 5-Amino-4-imidazolecarboxyamide; Glycerol-3-phosphate; CDP-1,2-diisopentadecanoylglycerol; Diisopentadecanoylphosphatidylglycerophosphate; FADH2; FAD; fa4coa; 1-anteisopentadecanoyl-sn-glycerol 3-phosphate; 1-tetradecanoyl-sn-glycerol 3-phosphate; 1,2-ditetradecanoyl-sn-glycerol 3-phosphate; 1,2-diisohexadecanoyl-sn-glycerol 3-phosphate; 2,3-Dihydroxy-isovalerate; 3-Methyl-2-oxobutanoate; (R)-3-Hydroxyoctanoyl-[acyl-carrier protein]; (2E)-Octenoyl-[acp]; fa11coa; 1-isoheptadecanoyl-sn-glycerol 3-phosphate; D-Ribulose5-phosphate; Formate; 3-4-dihydroxy-2-butanone4-phosphate; 12-methyl-3-hydroxy-tetra-decanoyl-ACP; 12-methyl-trans-tetra-dec-2-enoyl-ACP; Glycerone-phosphate; 2-Phenylacetamide; PACT; LACT; Galactose; Quinolinate.

Boundary reactions, cytosol, leaves the system: Iminoaspartate; S-(Hydroxymethyl)glutathione; S-Formylglutathione; 5-Methylthioadenosine; Adenine; 5-Methylthio-D-ribose; CDP-1,2-diisotetradecanoylglycerol; Diisotetradecanoylphosphatidylserine; D-Arabinose5-phosphate; Bis(5'-adenosyl) pentaphosphate; 8-methyl-3-hydroxy-decanoyl-ACP; 8-methyl-trans-dec-2-enoyl-ACP; D-Erythrose4-phosphate; 4-Phosphoerythronate; two disacharide linked murein units, tetrapeptide corsslinked tetrapeptide (A2pm->D-ala) (middle of chain); two linked disacharide tetrapeptide murein units (uncrosslinked, middle of chain); 3-Oxo-2-methylpropanoate; Propionyl-CoA; Orotidylic acid; UMP; 4-Methyl-5--2-phosphoethyl-thiazole; 4-Amino-2-methyl-5-diphosphomethylpyrimidine; Thiamine phosphate; 2-dodecanoyl-sn-glycerol 3-phosphate; ddca; NADP; 5-Methyltetrahydrofolate; NADPH; 5-10-Methylenetetrahydrofolate; S-Adenosyl-homocysteine; 5-Methyltetrahydropteroyltri-L-glutamate; S-Adenosyl-L-methionine; Tetrahydropteroyltri-L-glutamate; dATP; Uridine; dADP; 1,2-Diacyl-sn-glycerol ditetradec-7-enoyl; 1,2-ditetradec-7-enoyl-sn-glycerol 3-phosphate; XAN; XTP; XMP; 1,2-Dianteisoheptadecanoyl-sn-glycerol; 1,2-dianteisoheptadecanoyl-sn-glycerol 3-phosphate; Octodecanoyl-ACP; strcoa; Indoleglycerol phosphate; Glyceraldehyde3-phosphate; indol; 1-dodecanoyl-sn-glycerol 3-phosphate; Maltopentaose; Glucose-1-phosphate; Maltotetraose; Lipid A disaccharide; Lipid IV(A); UDP-MurNAc; L-alanine-D-glutamate-meso-2,6-diaminoheptanedioate-D-alanine; UDP-N-acetylmuramoyl-L-alanyl-D-gamma-glutamyl-meso-2,6-diaminopimelate-D-alanine; 3-Deoxy-D-manno-octulosonate8-phosphate; Gly-Phe; L-Phenylalanine; 4-Phospho-L-aspartate; L-Proline; Na+; CDP-1,2-ditetradec-7-enoylglycerol; 3-Hydroxy-L-kynurenine; L-Alanine; 3-Hydroxyanthranilate; Pyridoxamine phosphate; Pyridoxal phosphate; 2-octadec-11-enoyl-sn-glycerol 3-phosphate; octadecenoate; cAMP; Butyryl-ACP; Malonyl-acyl-carrierprotein-; 3-Oxohexanoyl-[acp]; L-Histidine; Urocanate; Hexanoyl-CoA; 3-Oxooctanoyl-CoA; 5-methyl-3-hydroxy-hexanoyl-ACP; 5-methyl-trans-hex-2-enoyl-ACP; Cd2+; H2S2O3; trdrd; Acetate; Sulfite; trdox; L-Glutamine; L-Asparagine; 2-Methylbutyryl-CoA; Tiglyl-CoA; CDP-1,2-ditetradecanoylglycerol; phosphatidylserine ditetradecanoyl; 3-Carboxy-1-hydroxypropyl-ThPP; S-Succinyldihydrolipoamide; Hexadecenoyl-ACP; Cbl; CDP-1,2-dihexadec-9-enoylglycerol; phosphatidylserine dihexadec-9-enoyl; Glycerophosphoglycerol; Glycerol; 2-Isopropylmalate; H2CO3; Holo-[carboxylase]; Carboxybiotin-carboxyl-carrier protein; H2S; Shikimate; 3-phosphoshikimate; Nicotinate ribonucleotide; Nicotinate D-ribonucleoside; Prephenate; p-hydroxyphenylpyruvate; D-Mannose1-phosphate; GDP-mannose; 3-phosphoadenylylsulfate; Octanoyl-CoA; (2E)-Octenoyl-CoA; 3MOP; 2-Methyl-1-hydroxybutyl-TPP; LL-2,6-Diaminopimelate; meso-2,6-Diaminopimelate; Guanosine 3',5'-bis(diphosphate); L-alanylglycine; Nitrite; Menaquinone 8; Menaquinol 8; Inosine; Porphobilinogen; Hydroxymethylbilane; Acetylphosphate; Hexanoyl-ACP; 3-oxooctanoyl-acp; phosphatidylethanolamine ditetradecanoyl; 2-Acyl-sn-glycero-3-phosphoethanolamine dodecanoyl; Dephospho-CoA; 2-Deoxy-D-gluconate; 3-Dehydro-2-deoxy-D-gluconate; ITP; Phosphoribosyl-ATP; 7-methyl-3-hydroxy-octanoyl-ACP; 7-methyl-trans-oct-2-enoyl-ACP; 2-Demethylmenaquinone 8; 2-Demethylmenaquinol 8; 1,3-Bisphospho-D-glycerate; Inositol 1-phosphate; L-Inositol; S-Dihydroorotate; Orotate; 5-Dehydro-4-deoxy-D-glucuronate; 2,5-Diketo-3-deoxy-D-gluconate.

Boundary reactions, cytosol, leaves the system: UroporphyrinogenIII; phosphatidylserine dioctadecanoyl; phosphatidylethanolamine dioctadecanoyl; (S)-3-Hydroxybutyryl-CoA; Acetoacetyl-CoA; Undecaprenylphosphate; UDPMurAc(oyl-L-Ala-D-gamma-Glu-L-Lys-D-Ala-D-Ala); MurAc(oyl-L-Ala-D-gamma-Glu-L-Lys-D-Ala-D-Ala)-diphospho- undecaprenol; Ca2+; DAHP; 5-Dehydroquinate; ADPglucose; Dodecanoyl-ACP; (2E)-Dodecenoyl-[acp]; Cu2+; Cob(I)yrinate diamide; Triphosphate; Adenosyl cobyrinate diamide; Tetrahydrofolate; L-Argininosuccinate; L-Arginine; Lauroyl-CoA; L-Histidinol; 1-octadec-11-enoyl-sn-glycerol 3-phosphate; Homogentisate; 4-Maleylacetoacetate; CDP-1,2-dianteisopentadecanoylglycerol; Dianteisopentadecanoylphosphatidylserine; (2E)-Dodecenoyl-CoA; GMP; Guanosine; dTDPglucose; Riboflavin; Reduced riboflavin; L-2-Lysophosphatidylethanolamine; UTP; Acetaldehyde; 2-C-methyl-D-erythritol4-phosphate; N-Acetyl-L-aspartate; Selenomethionine; Se-Adenosylselenomethionine; (R)-3-Hydroxybutanoyl-[acyl-carrier protein]; But-2-enoyl-[acyl-carrier protein]; 2,5-Diamino-6-(5'-triphosphoryl-3',4'-trihydroxy-2'-oxopentyl)- amino-4-oxopyrimidine; 4-(Phosphonooxy)-threonine; 2-Amino-3-oxo-4-phosphonooxybutyrate; Thymidine; TTP; dTDP; 2-methyl-3-hydroxy-butyryl-CoA; 2-Methylacetoacetyl-CoA; Chorismate; Anthranilate; Palmitoyllipoteichoic acid (n=24), linked, unsubstituted; Palmitoyllipoteichoic acid (n=24), linked, N-acetyl-D-glucosamine; gly-pro-L; dGTP; dGDP; Phosphatidylglycerophosphate dihexadec-9-enoyl; Phosphatidylglycerol dihexadec-9-enoyl; dGMP; Deoxyguanosine; fa4; Acetoacetyl-ACP; 2-Acyl-sn-glycero-3-phosphoethanolamine (n-C16:0); Palmitate; 3-Oxooctodecanoyl-ACP; 3-Hydroxyoctodecanoyl-ACP; (R)-3-Hydroxybutanoate; L-Histidinal; D-Ribulose 1,5-bisphosphate; 1,2-diisotetradecanoyl-sn-glycerol 3-phosphate; Dianteisopentadecanoylphosphatidylglycerophosphate; L-3-Cyanoalanine; gamma-Glutamyl-beta-cyanoalanine; 1-Acyl-sn-glycero-3-phosphoglycerol hexadec-9-enoyl; N-Acetyl-D-glucosamine(anhydrous)N-Acetylmuramyl-tetrapeptide; N-Acetyl-D-glucosamine; 1,6-anhydrous-N-Acetylmuramyl-tetrapeptide; 2-Acyl-sn-glycero-3-phosphoglycerol dodecanoyl; (R)-3-Hydroxyacyl-[acyl-carrier protein]; 2,5-Diamino-6-(5'-phosphoribosylamino)-4-pyrimidineone; Dihydrolipoamide; Isobutyryl-CoA; beta-D-Glucose 6-phosphate; L-Lactate; Phenylpyruvate; 2-Hydroxyphenylacetate; Ni2+; 1-hexadecanoyl-sn-glycerol 3-phosphate; O-Succinyl-L-homoserine; Homocysteine; HMA; (2E)-Tetradecenoyl-[acp]; Formamidopyrimidine nucleoside triphosphate; 2,5-Diaminopyrimidine nucleoside triphosphate; Octadecanoyl-ACP; 1-octadecanoyl-sn-glycerol 3-phosphate; 1,2-Diisopentadecanoyl-sn-glycerol; 1,2-diisopentadecanoyl-sn-glycerol 3-phosphate; 2-Methylcitrate; Glycerophosphocholine; Choline; Glyoxalate; Anteisopentadecanoyllipoteichoic acid (n=24), linked, unsubstituted; Anteisopentadecanoyllipoteichoic acid (n=24), linked, N-acetyl-D-glucosamine; CDP-1,2-dihexadecanoylglycerol; Phosphatidylglycerophosphate dihexadecanoyl; O-Acetyl-L-homoserine; K+; Decanoyl-ACP; 3-oxododecanoyl-acp; (S)-Hydroxydecanoyl-CoA; (2E)-Decenoyl-CoA; 2-Octaprenyl-3-methyl-5-hydroxy-6-methoxy-1,4-benzoquinone; HMG-CoA; 3-Methylglutaconyl-CoA; 5-10-Methenyltetrahydrofolate; hexadecanoyl-acp; Palmitoyl-CoA; 1,2-Diacyl-sn-glycerol dioctadec-11-enoyl; 1,2-dioctadec-11-enoyl-sn-glycerol 3-phosphate; KDO; L-Aspartate4-semialdehyde; Dihydrodipicolinate; 1,2-Diacyl-sn-glycerol dihexadecanoyl; 1,2-dihexadecanoyl-sn-glycerol 3-phosphate; (S)-3-Hydroxydodecanoyl-CoA; Glycerate; Tartronate semialdehyde; Gly-Tyr; L-Tyrosine; CDP-1,2-dioctadec-11-enoylglycerol; Phosphatidylglycerophosphate dioctadec-11-enoyl; 1-Pyrroline-5-carboxylate; 2-octadecanoyl-sn-glycerol 3-phosphate; ocdca; fa3coa; 1-isopentadecanoyl-sn-glycerol 3-phosphate; 3-oxotetradecanoyl-acp; Urate; Isocitrate; Isopentenyldiphosphate; all-trans-Hexaprenyl diphosphate; all-trans-Heptaprenyl diphosphate; N-Carbamoyl-L-aspartate; L-Methionine; Aminoacetone; 2-Oxopropanal; Succinyl-CoA.

Boundary reactions, cytosol, leaves the system: L-Homoserine; Guanosine 5'-triphosphate,3'-diphosphate; L-Malate; 2-Acyl-sn-glycero-3-phosphoethanolamine octadec-11-enoyl; IDP; tRNA-Glu; L-Glutamyl-tRNA-Glu; Heme; Farnesyldiphosphate; hemeO; Methylisocitrate; 3-Methyl-1-hydroxybutyl-TPP; S-(3-Methylbutanoyl)-dihydrolipoamide-E; FMN; Sedoheptulose 1,7-bisphosphate; Undecaprenyl-diphospho-N-acetylmuramoyl-(N-acetylglucosamine)-L-alanyl-D-glutamyl-L-lysyl-D-alanyl-D-alanine; Undecaprenyl-diphospho-N-acetylmuramoyl-(N-acetylglucosamine)-L-alanyl-D-glutaminyl-L-lysyl-D-alanyl-D-alanine; 5-Aminolevulinate; Malonyl-CoA; 1,2-dioctadecanoyl-sn-glycerol 3-phosphate; Gly-Gln; Benzamide; Benzoate; Phosphopantetheine; Deoxyadenosine; 1,6-anhydrous-N-Acetylmuramate; MurNAc 6-phosphate; Phosphoribosyl-AMP; phosphoribosylformiminoaicar-phosphate; 2-Keto-3-deoxy-6-phosphogluconate; Precorrin 2; Sirohydrochlorin; 2-Acyl-sn-glycero-3-phosphoethanolamine tetradecanoyl; Myristic acid; L-Isoleucine; 11-methyl-3-hydroxy-dodecanoyl-ACP; 11-methyl-trans-dodec-2-enoyl-ACP; Tetrahydrobiopterin; Dihydrobiopterin; (S)-3-Hydroxyhexadecanoyl-CoA; (2E)-Hexadecenoyl-CoA; Mevalonic acid; D-Glucosamine phosphate; 2,3-Dihydroxy-3-methylvalerate; (R)-3-Hydroxy-3-methyl-2-oxopentanoate; 4--1-D-Ribitylamino-5-aminouracil; 6-7-Dimethyl-8--1-D-ribityllumazine; Diisohexadecanoylphosphatidylethanolamine; S-Ribosylhomocysteine; ala-L-Thr-L; L-Threonine; 6-methyl-3-hydroxy-octanoyl-ACP; 6-methyl-trans-oct-2-enoyl-ACP; D-Alanine; D-Glutamate; 2-Oxobutyrate; 2-Acyl-sn-glycero-3-phosphoethanolamine (n-C18:0); L-Glutamate1-semialdehyde; ribose-5-phosphate; RNA transcription; 3-Dehydroshikimate; (2E)-Decenoyl-[acp]; Acrylyl-CoA; 2-Octaprenyl-3-methyl-5-hydroxy-6-methoxy-1,4-benzoquinol; D-Tagatose 6-phosphate; D-Tagatose 1,6-biphosphate; 4-Guanidinobutanamide; 4-Guanidinobutanoate; Xanthosine; D-Ribose; 5-Phosphoribosylamine; 2-phospho-4--cytidine5-diphospho-2-C-methyl-D-erythritol; 2-C-methyl-D-erythritol2-4-cyclodiphosphate; (R)-3-hydroxy-cis-dodec-5-enoyl-[acyl-carrier protein]; trans-3-cis-5-dodecenoyl-[acyl-carrier protein]; Hydroxypyruvate; CDP-1,2-dioctadecanoylglycerol; phosphoribulosylformimino-AICAR-phosphate; CDP-1,2-dianteisoheptadecanoylglycerol; Dianteisoheptadecanoylphosphatidylserine; R-3-hydroxypalmitoyl-acyl-carrierprotein-; 3-oxohexadecanoyl-acp; N-Acetyl-D-glucosamine 6-phosphate; apo-ACP; 2-keto-3-deoxygluconate; HCN; Thiocyanate; 4-Imidazolone-5-propanoate; N-Formimino-L-glutamate; Adenosine; L-Valine; D-Lactate; two linked disacharide pentapeptide and tetrapeptide murein units (uncrosslinked, middle of chain); Biotinyl-5-AMP; Apo-[carboxylase]; Glycogen; 1-Acyl-sn-glycero-3-phosphoglycerol octadecanoyl; Deoxyuridine; dUMP; (R)-3-hydroxy-cis-vacc-11-enoyl-[acyl-carrier protein]; trans-3-cis-11-vacceoyl-[acyl-carrier protein]; Gly-Cys; 1-tetradec-7-enoyl-sn-glycerol 3-phosphate; tetradecenoate; Cytochrome c2+; Cytochrome c3+; 4-Hydroxybenzoate; Solanesyl diphosphate; Nonaprenyl-4-hydroxybenzoate; applipoprotein; phosphatidylethanolamine dihexadecanoyl; Lipoprotein; 1,2-didodecanoyl-sn-glycerol 3-phosphate; CDP-1,2-didodecanoylglycerol; 2-hexadec-9-enoyl-sn-glycerol 3-phosphate; O2-; 14-methyl-3-hydroxy-hexa-decanoyl-ACP; 14-methyl-trans-hexa-dec-2-enoyl-ACP; D-3-Hydroxydodecanoyl-[acp]; 3-Oxoadipate; 3-Oxoadipyl-CoA; Agmatine; CoproporphyrinogenIII; ProtoporphyrinogenIX; beta-D-Glucose 1-phosphate; Aminoacetaldehyde; Carnitine; Toxopyrimidine; 4-Amino-5-phosphomethyl-2-methylpyrimidine; Xylose; Acetyl-maltose; Ala-Gln; UDP-2,3-bis(3-hydroxytetradecanoyl)glucosamine; Lipid X; Mercaptopyruvate; Phosphatidylglycerol dihexadecanoyl; 2-Acyl-sn-glycero-3-phosphoglycerol hexadecanoyl; Maltohexaose; Nicotinamide ribonucleotide; N-Ribosylnicotinamide; Ala-Leu; L-Leucine; dUTP; dUDP; O-Phospho-L-homoserine; N2-Succinyl-L-arginine; L-Lysine; L-beta-Lysine; 4--cytidine5-diphospho-2-C-methyl-D-erythritol; phosphatidylserine didodecanoyl.

Boundary reactions, cytosol, leaves the system: phosphatidylethanolamine didodecanoyl; 3-Phosphoglycerate; gly-glu-L; Inositol 3-phosphate; D-Galacturonate; D-Tagaturonate; 5-O--1-Carboxyvinyl-3-phosphoshikimate; 15-methyl-3-hydroxy-hexa-decanoyl-ACP; 15-methyl-trans-hexa-dec-2-enoyl-ACP; Geranoyl-CoA; Isohexenyl-glutaconyl-CoA; fa12; fa12coa; UDP-galactose; AppppA; BIOT; tRNA(Pro); L-Prolyl-tRNA(Pro); 1-Acyl-sn-glycero-3-phosphoethanolamine tetradecanoyl; Neu5Ac; N-Acetyl-D-mannosamine; Protein biosynthesis; Tetradecenoyl-CoA; n-acetylglutamyl-phosphate; Dianteisopentadecanoylphosphatidylethanolamine; Decanoyl-CoA; UDP-N-acetylmuramoyl-L-alanyl-D-glutamate; UDP-N-acetylmuramoyl-L-alanyl-D-gamma-glutamyl-meso-2-6-diaminopimelate; dTMP; (R)-3-hydroxy-cis-palm-9-eoyl-[acyl-carrier protein]; trans-3-cis-9-palmitoleoyl-[acyl-carrier protein]; GDP-L-rhamnose; GDP-4-oxo-L-rhamnose; phosphatidylethanolamine dihexadec-9enoyl; 4-Oxobutanoate; Oxopent-4-enoate; 1-Hydroxy-2-methyl-2-butenyl 4-diphosphate; DMAPP; Phosphatidylglycerophosphate dioctadecanoyl; Phosphatidylglycerol dioctadecanoyl; L-Kynurenine; 2-Acyl-sn-glycero-3-phosphoglycerol octadecanoyl; Oxalate; Phosphatidylglycerophosphate ditetradec-7-enoyl; Phosphatidylglycerol ditetradec-7-enoyl; 1-Acyl-sn-glycero-3-phosphoglycerol tetradec-7-enoyl; Allantoin; (R)-3-Hydroxydecanoyl-[acyl-carrier protein]; 3-oxodecanoyl-acp; D-erythro-imidazol-glycerol-phosphate; Diisoheptadecanoylphosphatidylglycerophosphate; Diisoheptadecanoylphosphatidylglycerol; 1,2-dihexadec-9-enoyl-sn-glycerol 3-phosphate; Guanine; Imidazole acetaldehyde; 4-Imidazoleacetate; 1,2-dianteisopentadecanoyl-sn-glycerol 3-phosphate; D-3-Hydroxyhexanoyl-[acp]; 6-Phospho-D-gluconate; 5-Formyltetrahydrofolate; L-Tryptophan; 5'-Phosphoribosyl-4-carboxy-5-aminoimidazole; SAICAR; N-Acetyl-D-glucosamine(anhydrous)N-Acetylmuramyl-tripeptide; L-alanine-D-glutamate-meso-2,6-diaminoheptanedioate; N-Acetyl-D-glucosamine(anhydrous)N-Acetylmuramic acid; trans,trans,cis-Geranylgeranyl diphosphate; Glutaryl-CoA; Crotonyl-CoA; D-Xylulose5-phosphate; 3-Isopropylmalate; 2-Isopropylmaleate; 2-isopropyl-3-oxosuccinate; 1,2-Diisohexadecanoyl-sn-glycerol; 2-Acyl-sn-glycero-3-phosphoglycerol tetradec-7-enoyl; Butyryl-CoA; Propionyl phosphate; Uracil; 1,2-Diacyl-sn-glycerol dioctadecanoyl; Gly-Leu; 2-hexadecanoyl-sn-glycerol 3-phosphate; Acetyl-ACP; L-Methionine S-oxide; Amylotriose; Undecaprenyl-diphospho-N-acetylmuramoyl-(N-acetylglucosamine)-L-alanyl-gamma-D-glutamyl-L-lysyl-D-alanyl-D-alanine; Undecaprenyl-diphospho-N-acetylmuramoyl-(N-acetylglucosamine)-L-alanyl-D-isoglutaminyl-L-lysyl-D-alanyl-D-alanine; Carbamoylphosphate; Adenosine 3-5-bisphosphate; Glycerone; S-(2-Methylbutanoyl)-dihydrolipoamide-E; UDP-N-acetylmuramoyl-L-alanine; FAICAR; 2-Phospho-D-glycerate; ala-L-glu-L; Protocatechuate; Hexadecenoyl-CoA; Cytosine; 5-phosphoribosyl-5-carboxyaminoimidazole; Cys-Gly; 2-Acyl-sn-glycero-3-phosphoglycerol tetradecanoyl; N-Formyl-GAR; GAR; Diisopentadecanoylphosphatidylserine; Diisopentadecanoylphosphatidylethanolamine; ala-L-asp-L; Inositol 4-phosphate; 2-Octaprenyl-3-methyl-6-methoxy-1,4-benzoquinone; Formamide; UDP-3-O-(beta-hydroxymyristoyl)-D-glucosamine; Methacrylyl-CoA; D-erythro-3-Methylmalate; ADPribose; 3-Oxodecanoyl-CoA; 4MOP; D-Fructose; (3S)-3-Hydroxyadipyl-CoA; Octanoyl-ACP; 1-Acyl-sn-glycero-3-phosphoethanolamine dodecanoyl; L-Lactaldehyde; 3-Hydroxy-3-(4-methylpent-3-en-1-yl)glutaryl-CoA; 7-Methyl-3-oxo-6-octenoyl-CoA; 8-Amino-7-oxononanoate; 7-8-Diaminononanoate; N-Succinyl-L-glutamate; Octadecenoyl-ACP; Dianteisopentadecanoylphosphatidylglycerol; N-5-phosphoribosyl-anthranilate; 1-(2-carboxyphenylamino)-1-deoxyribulose 5-phosphate; Ethanol; 13-methyl-3-hydroxy-tetra-decanoyl-ACP; 13-methyl-trans-tetra-dec-2-enoyl-ACP; phosphoserine; Thiamin; 1,2-Diisoheptadecanoyl-sn-glycerol; 1,2-diisoheptadecanoyl-sn-glycerol 3-phosphate; fa1coa; 1-isotetradecanoyl-sn-glycerol 3-phosphate; gamma-Glutamyl-3-aminopropiononitrile; R-3-Hydroxyoctadecanoyl-acyl-carrierprotein-; trans-octadec-2-enoyl-[acyl-carrier protein]; Acetoacetate; Fumarylacetoacetate; Dianteisoheptadecanoylphosphatidylglycerophosphate; Dianteisoheptadecanoylphosphatidylglycerol; 3-Oxopalmitoyl-CoA; Precorrin 1; 2-Oxo-3-hydroxy-4-phosphobutanoate; N-Carbamoylputrescine; Putrescine; phosphatidylserine dihexadecanoyl.

Boundary reactions, cytosol, leaves the system: 10-methyl-3-hydroxy-dodecanoyl-ACP; 10-methyl-trans-dodec-2-enoyl-ACP; 2-Acyl-sn-glycero-3-phosphoglycerol octadec-11-enoyl; (2E)-Hexenoyl-[acp]; Deamido-NAD; Isovaleryl-CoA; Dimethylacryloyl-CoA; Phosphatidylglycerophosphate ditetradecanoyl; Phosphatidylglycerol ditetradecanoyl; 5-Amino-6--5-phosphoribosylaminouracil; 2-Octaprenyl-6-methoxy-1,4-benzoquinol; 2-Octaprenyl3-methyl-6-methoxy- 1,4-benzoquinol; Isopentadecanoyllipoteichoic acid (n=24), linked, unsubstituted; Isopentadecanoyllipoteichoic acid (n=24), linked, N-acetyl-D-glucosamine; Propionyladenylate; UppppU; 1-Acyl-sn-glycero-3-phosphoglycerol hexadecanoyl; Butyrate; NO; Nitrate; (S)-Hydroxyoctanoyl-CoA; 1-isohexadecanoyl-sn-glycerol 3-phosphate; 6-phospho-D-glucono-1-5-lactone; Oxidized glutathione; UDP-3-O-(beta-hydroxymyristoyl)-N-acetylglucosamine; Farnesylfarnesylgeraniol; 3-Octaprenyl-4-hydroxybenzoate; Sedoheptulose7-phosphate; 1,2-Dianteisopentadecanoyl-sn-glycerol; PAN; 1,6-anhydrous-N-Acetylmuramyl-tripeptide; L-Methionine (R)-S-oxide; Aminoethanol; CMP-KDO; 3-Oxododecanoyl-CoA; 4-Hydroxy-L-threonine; D-Altronate; Cobinamide; Adenosyl cobinamide; 4-Hydroxy-2-oxoglutarate; UDP-N-acetylglucosamine enolpyruvate; Zn2+; 9-methyl-3-hydroxy-decanoyl-ACP; 9-methyl-trans-dec-2-enoyl-ACP; N-Pantothenoylcysteine; D-mannose-6-phosphate; 2-Acyl-sn-glycero-3-phosphoethanolamine tetradec-7-enoyl; deoxyribose-5-phosphate; Thyminose; 1-Acyl-sn-glycero-3-phosphoethanolamine hexadecanoyl; Lipoylprotein; S-Aminomethyldihydrolipoylprotein; Oxidizedferredoxin; Reducedferredoxin; Diisotetradecanoylphosphatidylethanolamine; Mn2+; (2E)-Tetradecenoyl-CoA; Melibiose; Propionate; fa1; Geranylgeranyl diphosphate; pendp; Melitose; Sucrose; Phosphatidylglycerophosphate didodecanoyl; Phosphatidylglycerol didodecanoyl; 5'-Phosphoribosylformylglycinamidine; AIR; 4-Hydroxy-2-oxovalerate; 1-Acyl-sn-glycero-3-phosphoglycerol dodecanoyl; Hg2+; trans-Octodec-2-enoyl-ACP; 2-tetradecanoyl-sn-glycerol 3-phosphate; Diisotetradecanoylphosphatidylglycerophosphate; Diisotetradecanoylphosphatidylglycerol; CDP-1,2-diisoheptadecanoylglycerol; Diisoheptadecanoylphosphatidylserine; Undecaprenyl diphospho N-acetyl-glucosamine; Hg; phosphatidylserine dioctadec-11-enoyl; Ala-Ala; UDP-N-acetylmuramoyl-L-alanyl-gamma-D-glutamyl-L-lysine; glutaredoxin (reduced); glutaredoxin (oxidized); ADC; Lauroyl-KDO2-lipid IV(A); kdo2-lipid iva; Calomide; (S)-Hydroxyhexanoyl-CoA; 3-Oxohexanoyl-CoA; 2-Phosphoglycolate; Glycolate; Fe2+; fe3; Chitobiose; 4a-Hydroxytetrahydrobiopterin; Glycerophosphoserine; dAMP; D-glucose-6-phosphate; Tetradecenoyl-ACP; 2-Octaprenylphenol; 1-anteisoheptadecanoyl-sn-glycerol 3-phosphate; Peptide-L-methionine; Peptide-L-methionine (R)-S-oxide; D-Mannonate; D-Fructuronate; 4-Aminobutanal; GABA; fa11; Ala-His; 3-Phosphonooxypyruvate; D-Galactose 1-phosphate; Dianteisoheptadecanoylphosphatidylethanolamine; Dihydrolipolprotein; KDO-lipid IV(A); Gly-Met; (2E)-Hexadecenoyl-[acp]; 4-methyl-3-hydroxy-hexanoyl-ACP; 4-methyl-trans-hex-2-enoyl-ACP; 1-Acyl-sn-glycero-3-phosphoethanolamine tetradec-7-enoyl; Pantoate; 2-Dehydropantoate; cis-Aconitate; D-Glucosamine1-phosphate; N-Acetyl-D-glucosamine1-phosphate; Stearoyllipoteichoic acid (n=24), linked, unsubstituted; Stearoyllipoteichoic acid (n=24), linked, N-acetyl-D-glucosamine; fa3; Siroheme; L-2-Amino-acetoacetate; Dethiobiotin; N-Acetyl-D-galactosamine 6-phosphate; D-Galactosamine 6-phosphate; Stachyose; phosphatidylserine ditetradec-7-enoyl; phosphatidylethanolamine ditetradec-7-enoyl; dTDP-rhamnose; D-Glyceraldehyde; 1-hexadec-9-enoyl-sn-glycerol 3-phosphate; TRHL; 1-Acyl-sn-glycero-3-phosphoglycerol tetradecanoyl; Isohexadecanoyllipoteichoic acid (n=24), linked, unsubstituted; Isohexadecanoyllipoteichoic acid (n=24), linked, N-acetyl-D-glucosamine; Citrulline; 2-tetradec-7-enoyl-sn-glycerol 3-phosphate; (R)-3-Hydroxybutanoyl-CoA; three disacharide linked murein units (tetrapeptide crosslinked tetrapeptide (A2pm->D-ala) & tetrapeptide corsslinked tetrapeptide (A2pm->D-ala)) (middle of chain); three disacharide linked murein units (tetrapeptide crosslinked tetrapeptide (A2pm->D-ala), one uncrosslinked tetrapaptide) (middle of chain); two disacharide linked murein units, pentapeptide crosslinked tetrapeptide (A2pm->D-ala) (middle of chain); 1,2-Diacyl-sn-glycerol didodecanoyl.

Boundary reactions, cytosol, leaves the system: Dihydrofolate; Folate; 2-Oxo-3-hydroxyisovalerate; L-Rhamnose; L-Rhamnulose; cis-2-Methylaconitate; (S)-3-Hydroxytetradecanoyl-CoA; met-L-ala-L; 2-Octaprenyl-6-hydroxyphenol; Acetol; XDP; L-Glutamate5-semialdehyde; Acrylate; Acrylamide; Cyanate; Carbamate; GppppG; 5-Hydroxyisourate; 5-Hydroxy-2-oxo-4-ureido-2,5-dihydro-1H-imidazole-5-carboxylate; Tartrate; Palmitoyl-ACP; Geranyldiphosphate; Vitamin B12; Undecaprenyl-diphospho-N-acetylmuramoyl-(N-acetylglucosamine)-L-alanyl-D-glutaminyl-meso-2,6-diaminopimeloyl-D-alanyl-D-alanine; Citrate; phosphatidylethanolamine dioctadec-11-enoyl; UDP-N-acetylmuramoyl-L-alanyl-D-glutamyl-6-carboxy-L-lysyl-D-alanyl- D-alanine; beta-D-Glucose; Peptidoglycan polymer (n-1 subunits); Bactoprenyl diphosphate; Peptidoglycan polymer (n subunits); 2-Acyl-sn-glycero-3-phosphoethanolamine hexadec-9-enoyl; Pantetheine; dITP; dIMP; dIDP; beta-Alanine; 3-Aminopropanal; (2E)-Hexenoyl-CoA; 4-Nitrophenyl phosphate; PNP; Diisoheptadecanoylphosphatidylethanolamine; (R)-3-hydroxy-cis-myristol-7-eoyl-[acyl-carrier protein]; trans-3-cis-7-myristoleoyl-[acyl-carrier protein]; Deoxyinosine; L-Rhamnulose 1-phosphate; Acetamide; Pimeloyl-CoA; Decanoate; tetrahydrodipicolinate; N-Succinyl-L-2-amino-6-oxopimelate; 2-Acetamido-5-oxopentanoate; Indole-3-acetamide; Indoleacetate; Propanal; Optal; Phosphatidylglycerol dioctadec-11-enoyl; Myristoyllipoteichoic acid (n=24), linked, unsubstituted; Myristoyllipoteichoic acid (n=24), linked, N-acetyl-D-glucosamine; Protein dithiol; Protein disulfide; Cystathionine; Allophanate; Diisopentadecanoylphosphatidylglycerol; 2-Aceto-2-hydroxybutanoate; 1-Acyl-sn-glycero-3-phosphoglycerol octadec-11-enoyl; L-Lyxulose; L-Lyxose; Glucuronate; 1,2-Diisotetradecanoyl-sn-glycerol; N-Formylkynurenine; Protoporphyrin; 3-Oxotetradecanoyl-CoA; ALCTT; (R)-S-Lactoylglutathione; 5-Amino-6--5-phosphoribitylaminouracil; 3-oxoadipate-enol-lactone; gly-asn-L; Isotetradecanoyllipoteichoic acid (n=24), linked, unsubstituted; Isotetradecanoyllipoteichoic acid (n=24), linked, N-acetyl-D-glucosamine; Ornithine; 2-Acyl-sn-glycero-3-phosphoglycerol hexadec-9-enoyl; Octadecenoyl-CoA; Pretyrosine; 1,2-Diacyl-sn-glycerol ditetradecanoyl; THF-L-glutamate; Maltoheptaose; N-Succinyl-L-2,6-diaminopimelate; 2-Octaprenyl-6-methoxyphenol; 1,2-Diacyl-sn-glycerol dihexadec-9-enoyl; Manninotriose; 3-Ketoglutaryl-ACP-methyl-ester; 3-Hydroxyglutaryl-ACP-methyl-ester; alpha-L-Rhamnose; beta-L-Rhamnose; (2R,5Z)-4-methyl-5-[2-(phosphonatooxy)ethylidene]-2,5-dihydro-1,3-thiazole-2-carboxylate; O-[S-(6-methoxycarbonylhexanoyl)pantetheine-4'-phosphoryl]-L-serine(1-) residue; Methanol; 7-Hydroxy-7-oxoheptanoyl-[acyl-carrier protein]; 8-amino-2,12,12-trihydroxy-4,4a,5a,6,9,10,11,11a,12,12a-decahydro-[1,3,2]dioxaphosphinino[4',5':5,6]pyrano[3,2-g]pteridine 2-oxide; Thiocarboxylated-MPT-synthases; Molybdopterin; C-terminal Gly-Gly residue; MPT-Synthases [c0]; Carboxyadenylated-MPT-synthases; A(H2); an oxidized electron carrier; (8S)-3',8-cyclo-7,8-dihydroguanosine 5'-triphosphate; Enoylpimeloyl-ACP-methyl-esters; (2S,4S)-4-Hydroxy-2,3,4,5-tetrahydrodipicolinate; 3-hydroxypimeloyl-ACP-methyl-esters; Molybdate; 5'-O-{[({[(5aR,8R,9aR)-2-amino-4-oxo-6-sulfanyl-7-sulfido-3,5,5a,8,9a,10-hexahydro-4H-pyrano[3,2-g]pteridin-8-yl]methoxy}phosphinato)oxy]phosphinato}adenosine; Mo-molybdopterin; Iminoglycine; C-terminal Gly-NH-CH(2)-C(O)SH residue; Enoylglutaryl-ACP-methyl-esters; Glutaryl-ACP-methyl-esters; Reduced-Flavoproteins; Cbi(II); Oxidized-Flavoproteins; bis(molybdenum cofactor); bis(guanylyl molybdopterin) cofactor; 4-O-Phospho-alpha-Kdo-(2->6)-lipid IVA; (2S)-2-amino-5-[(3-aminopropyl)amino]pentanoate; Spermidine; cis-3-Decenoyl-[acyl-carrier protein]; MCD; Malonyl-acp-methyl-ester; 2,5-diamino-6-ribitylamino-4(3H)-pyrimidinone 5'-phosphate; CO; FMNH2; DMAP; 3,3,4,5-tetramethyl-7-[(2S,3S,4R)-2,3,4-trihydroxy-5-(phosphonatooxy)pentyl]-2,3-dihydro-1H,7H-naphtho[1,8-fg]pteridine-9,11(8H,10H)-dione; 3-Ketopimeloyl-ACP-methyl-esters; Allysine; Adenylated-ThiS-Proteins; (S)-(+)-allantoin; MGD; 2-(2-Carboxy-4-methylthiazol-5-yl)ethyl phosphate; Cytochrome-C-red; Cytochrome-C-ox; Hydracrylic acid; Base Q; 7-Cyano-7-deazaguanine; (2Z)-3-(carbamoylamino)prop-2-enoate; (2Z)-3-aminoprop-2-enoate; (2Z)-3-(carbamoylamino)prop-2-eneperoxoic acid; (2Z)-3-aminoprop-2-eneperoxoic acid; (2R)-2-azaniumyl-4-{[(2R)-2-azaniumyl-2-carboxylatoethyl]sulfanyl}butanoate.

Boundary reactions, cytosol, leaves the system: 2-Octaprenyl-6-methoxy-1,4-benzoquinone; 2-Dehydro-3-deoxy-D-galactonate 6-phosphate; galacturonate; Oxidized-flavodoxins; Reduced-flavodoxins; Gcv-H; N(6)-octanoyl-L-lysine residue; (R)-Allantoin; 2-Oxo-6-aminocaproate; delta1-Piperideine-2-carboxylate; L-2-Amino-6-oxopimelate; Mg; 2-Amino-3-carboxymuconate semialdehyde; Formaldehyde; 5-Aminopentanoate; DNA; Protein; mRNA; Cl-; Co2+; Stearoylcardiolipin (B. subtilis); core oligosaccharide lipid A; Dimethylbenzimidazole; H+; ATP; ADP; H2O; Phosphate; 1,3-Propanediol; 3-Hydroxypropanal; Gulonate; 3-Dehydro-L-gulonate; D-arabino-6-Phospho-hex-3-ulose; 5-Aminopentanamide; 3-Sulfinoalanine; 3-Sulfinopyruvate; D-Aspartate; (E)-Cinnamate; D-methylmalonyl-CoA; Allantoate; Ureidoglycine; L-Fuculose; L-Fuculose1-phosphate; Salicylaldehyde; SALC; 6-O-phosphonato-beta-D-fructofuranose; 1,2-Dihydroxycyclohexa-3,5-diene-1-carboxylate; GLCN; D-Xylonolactone; Ribose 1-phosphate; cis-1,2-dihydroxybenzoate; alpha-D-Ribose 5-phosphate; L-Pipecolate; delta1-Piperideine-6-L-carboxylate; Glutaconyl-1-CoA; Thymine; deoxyribose-1-phosphate; L-Iditol; L-Sorbose; Dulcose; Ureidoglycolate; 4-Hydroxybutanoate; 4-Hydroxybutyryl-CoA; N-formyl-L-glutamate; Butanoylphosphate; N-Formyl-L-glutamate; GLUM; 4-Hydroxyphenylacetaldehyde; Benzaldehyde; PLCT; 2-Hydroxyglutarate; 2-Hydroxyglutaryl-CoA; deoxyribose 1-phosphate; (2S)-2-hydroxy-2-methyl-3-oxobutanoate; (1S,2S)-2-hydroxy-1-methylpropane-1,2,3-tricarboxylate; D-Citramalate; Citraconate; 2-Amino-acetoacetate; [Pyruvate kinase] phosphate; [Pyruvate kinase]; (1E)-1-methylprop-1-ene-1,2,3-tricarboxylate; alpha-D-Galactose; 5-Oxopentanoate; Glutarate; L-2-Aminoadipate; 2-Oxoadipate; Muconolactone; 1-O-phosphonato-D-mannitol; D-Mannitol; cis,cis-Muconate; gamma-glutamyl-putrescine; gamma-glutamyl-gamma-butyraldehyde; Dimethylglycine; Sarcosine; alpha,omega-Diamine; omega-Aminoaldehyde; 5-Formiminotetrahydrofolate; (4S,5S)-4,5-Dihydroxy-2,6-dioxohexanoate; Butanal; DKDI; 5-Deoxy glucuronic acid; D-Lysine; gamma-L-Glutamylputrescine; L-Rhamnonate; 2-Dehydro-3-deoxy-L-rhamnonate; 3'-AMP; (+/-)-trans-Acenaphthene-1,2-diol; Acenaphthoquinone; Cadaverine; Hydrouracil; D-Xylono-1,4-lactone; (2R,3S,4R)-2,3,4,5-tetrahydroxypentanoate; L-Rhamnofuranose; L-Rhamno-1,4-lactone; D-Galactono-1,4-lactone; Lactose-6-phosphate; 6-Phospho-D-galactose; 2,5-Dioxopentanoate; cis-1,2-Dihydronaphthalene-1,2-diol; 1,2-Naphthalenediol; 2-Dehydro-3-deoxy-D-galactonate; 3-Ureidopropanoate; Naphthalene; [Isocitrate dehydrogenase (NADP+)]; [Isocitrate dehydrogenase (NADP+)] phosphate.

Boundary reactions, extracellular, leaves the system: H+; Fumarate; Succinate; Pb; PPi; L-Proline; Na+; Cd2+; Cbl; Inosine; L-Glutamate; Cytidine; Ca2+; Cu2+; Thymidine; (R)-3-Hydroxybutanoate; NH3; Ni2+; K+; Glycerol; Phosphate; Deoxyadenosine; Uridine; Palmitate; D-Glucose; Deoxycytidine; Carnitine; Xylose; L-Aspartate; L-Alanine; XAN; Allantoin; Heme; D-Alanine; Galactose; Cytosine; Glycine; Thiamin; Acetoacetate; Butyrate; L-Lactate; Zn2+; Sulfate; BET; Myristic acid; Mn2+; Guanosine; Hg2+; Vitamin B12; Choline; Uracil; ocdca; Adenine; Calomide; H2O; Mg; fe3; O2; Methanol; CO2; Enterobactin; Fe-enterochlin.